Glycerophospholipid metabolism in an organism or community that the file does not name
Subsystem of SRR9222246.asm1 (Gibbons-Lab/2021_microbiome_course_data), a genome-scale metabolic model of an organism or community that the file does not name. It holds 101 reactions and 14 genes.
The model file names no subsystems; reactions are grouped by the subsystem or pathway that their identifiers have in BiGG, VMH, KEGG or MetaCyc, so a group may be only a fragment of its pathway.

reaction | equation | compartment | EC | gene rule | PMID
2-acyl-glycerophospho-ethanolamine acyltransferase (n-C14:0) | 2-Acyl-sn-glycero-3-phosphoethanolamine (n-C14:0) + ATP + Tetradecanoate (n-C14:0) → AMP + Phosphatidylethanolamine (ditetradecanoyl, n-C14:0) + Diphosphate | cytosol | - | k141_18_28 | -
2-acyl-glycerophospho-ethanolamine acyltransferase (n-C16:0) | 2-Acyl-sn-glycero-3-phosphoethanolamine (n-C16:0) + ATP + Hexadecanoate (n-C16:0) → AMP + Phosphatidylethanolamine (dihexadecanoyl, n-C16:0) + Diphosphate | cytosol | 2.3.1.40 | k141_18_28 | -
2-acyl-glycerophospho-ethanolamine acyltransferase (n-C18:0) | 2-Acyl-sn-glycero-3-phosphoethanolamine (n-C18:0) + ATP + Octadecanoate (n-C18:0) → AMP + Phosphatidylethanolamine (dioctadecanoyl, n-C18:0) + Diphosphate | cytosol | 2.3.1.40 | k141_18_28 | -
2-acyl-glycerophospho-ethanolamine acyltransferase (n-C18:1) | 2-Acyl-sn-glycero-3-phosphoethanolamine (n-C18:1) + ATP + Octadecenoate (n-C18:1) → AMP + Phosphatidylethanolamine (dioctadec-11-enoyl, n-C18:1) + Diphosphate | cytosol | - | k141_18_28 | -
Acyl-(acyl carrier protein):phosphate acyltransferase (C12:0) | Dodecanoyl-ACP (n-C12:0ACP) + H+ + Phosphate → Acyl carrier protein + Dodecanoly-phosphate (n-C12:0) | cytosol | - | k141_170_29 or (k141_170_28 and k141_170_29) | -
Acyl-phosphate:glycerol-3-phosphate acyltransferase (C12:0) | Dodecanoly-phosphate (n-C12:0) + Glycerol 3-phosphate → 1-dodecanoyl-sn-glycerol 3-phosphate + H+ + Phosphate | cytosol | - | k141_45_31 | -
1-tetradecanoyl-sn-glycerol 3-phosphate O-acyltransferase (n-C12:0) | 1-dodecanoyl-sn-glycerol 3-phosphate + Dodecanoyl-ACP (n-C12:0ACP) → Acyl carrier protein + 1,2-didodecanoyl-sn-glycerol 3-phosphate | cytosol | 2.3.1.51 | - | -
CDP-diacylglycerol synthetase (n-C12:0) | CTP + H+ + 1,2-didodecanoyl-sn-glycerol 3-phosphate → CDP-1,2-didodecanoylglycerol + Diphosphate | cytosol | 2.7.7.41 | k141_141_67 | -
Phosphatidylglycerol synthase (n-C12:0) | CDP-1,2-didodecanoylglycerol + Glycerol 3-phosphate → CMP + H+ + Phosphatidylglycerophosphate (didodecanoyl, n-C12:0) | cytosol | 2.7.8.5 | k141_13_12 | -
Phosphatidylglycerol phosphate phosphatase (n-C14:0) | H2O + Phosphatidylglycerophosphate (didodecanoyl, n-C12:0) → Phosphatidylglycerol (didodecanoyl, n-C12:0) + Phosphate | cytosol | 3.1.3.27 | - | -
Acylphosphatase (C12:0) | Dodecanoly-phosphate (n-C12:0) + H2O → Dodecanoate (n-C12:0) + 2 H+ + Phosphate | cytosol | - | k141_141_114 | -
2-acyl-glycerophospho-ethanolamine acyltransferase (n-C12:0) | 2-Acyl-sn-glycero-3-phosphoethanolamine (n-C12:0) + ATP + Dodecanoate (n-C12:0) → AMP + Phosphatidylethanolamine (didodecanoyl, n-C12:0) + Diphosphate | cytosol | - | k141_18_28 | -
Acyl-(acyl carrier protein):phosphate acyltransferase (C14:1) | H+ + Phosphate + Cis-tetradec-7-enoyl-[acyl-carrier protein] (n-C14:1) → Acyl carrier protein + Tetradecanoyl-phosphate (n-C14:1) | cytosol | - | k141_170_29 or (k141_170_28 and k141_170_29) | -
Acyl-phosphate:glycerol-3-phosphate acyltransferase (C14:1) | Glycerol 3-phosphate + Tetradecanoyl-phosphate (n-C14:1) → 1-tetradec-7-enoyl-sn-glycerol 3-phosphate + H+ + Phosphate | cytosol | - | k141_45_31 | -
1-tetradec-7-enoyl-sn-glycerol 3-phosphate O-acyltransferase (n-C14:1) | 1-tetradec-7-enoyl-sn-glycerol 3-phosphate + Cis-tetradec-7-enoyl-[acyl-carrier protein] (n-C14:1) → Acyl carrier protein + 1,2-ditetradec-7-enoyl-sn-glycerol 3-phosphate | cytosol | 2.3.1.51 | - | -
CDP-diacylglycerol synthetase (n-C14:1) | CTP + H+ + 1,2-ditetradec-7-enoyl-sn-glycerol 3-phosphate → CDP-1,2-ditetradec-7-enoylglycerol + Diphosphate | cytosol | 2.7.7.41 | k141_141_67 | -
Phosphatidylglycerol synthase (n-C14:1) | CDP-1,2-ditetradec-7-enoylglycerol + Glycerol 3-phosphate → CMP + H+ + Phosphatidylglycerophosphate (ditetradec-7-enoyl, n-C14:1) | cytosol | - | k141_13_12 | -
Phosphatidylglycerol phosphate phosphatase (n-C14:1) | H2O + Phosphatidylglycerophosphate (ditetradec-7-enoyl, n-C14:1) → Phosphatidylglycerol (ditetradec-7-enoyl, n-C14:1) + Phosphate | cytosol | - | - | -
Acylphosphatase (C14:1) | H2O + Tetradecanoyl-phosphate (n-C14:1) → 2 H+ + Phosphate + Tetradecenoate (n-C14:1) | cytosol | - | k141_141_114 | -
2-acyl-glycerophospho-ethanolamine acyltransferase (n-C14:1) | 2-Acyl-sn-glycero-3-phosphoethanolamine (n-C14:1) + ATP + Tetradecenoate (n-C14:1) → AMP + Phosphatidylethanolamine (ditetradec-7-enoyl, n-C14:1) + Diphosphate | cytosol | - | k141_18_28 | -
Acyl-(acyl carrier protein):phosphate acyltransferase (C16:1) | H+ + Cis-hexadec-9-enoyl-[acyl-carrier protein] (n-C16:1) + Phosphate → Acyl carrier protein + Hexadecanoyl-phosphate (n-C16:1) | cytosol | - | k141_170_29 or (k141_170_28 and k141_170_29) | -
Acyl-phosphate:glycerol-3-phosphate acyltransferase (C16:1) | Glycerol 3-phosphate + Hexadecanoyl-phosphate (n-C16:1) → 1-hexadec-9-enoyl-sn-glycerol 3-phosphate + H+ + Phosphate | cytosol | - | k141_45_31 | -
1-hexadec-7-enoyl-sn-glycerol 3-phosphate O-acyltransferase (n-C16:1) | 1-hexadec-9-enoyl-sn-glycerol 3-phosphate + Cis-hexadec-9-enoyl-[acyl-carrier protein] (n-C16:1) → Acyl carrier protein + 1,2-dihexadec-9-enoyl-sn-glycerol 3-phosphate | cytosol | 2.3.1.51 | - | -
CDP-diacylglycerol synthetase (n-C16:1) | CTP + H+ + 1,2-dihexadec-9-enoyl-sn-glycerol 3-phosphate → CDP-1,2-dihexadec-9-enoylglycerol + Diphosphate | cytosol | 2.7.7.41 | k141_141_67 | -
Phosphatidylglycerol synthase (n-C16:1) | CDP-1,2-dihexadec-9-enoylglycerol + Glycerol 3-phosphate → CMP + H+ + Phosphatidylglycerophosphate (dihexadec-9-enoyl, n-C16:1) | cytosol | 2.7.8.5 | k141_13_12 | -
Phosphatidylglycerol phosphate phosphatase (n-C16:1) | H2O + Phosphatidylglycerophosphate (dihexadec-9-enoyl, n-C16:1) → Phosphatidylglycerol (dihexadec-9-enoyl, n-C16:1) + Phosphate | cytosol | 3.1.3.27 | - | -
Acylphosphatase (C16:1) | H2O + Hexadecanoyl-phosphate (n-C16:1) → 2 H+ + Hexadecenoate (n-C16:1) + Phosphate | cytosol | - | k141_141_114 | -
2-acyl-glycerophospho-ethanolamine acyltransferase (n-C16:1) | 2-Acyl-sn-glycero-3-phosphoethanolamine (n-C16:1) + ATP + Hexadecenoate (n-C16:1) → AMP + Phosphatidylethanolamine (dihexadec-9enoyl, n-C16:1) + Diphosphate | cytosol | - | k141_18_28 | -
Aldose reductase (acetol) | Acetol cytosol + H+ + Nicotinamide adenine dinucleotide - reduced → (R)-Propane-1,2-diol + Nicotinamide adenine dinucleotide | cytosol | - | k141_158_115 | -
Diacylglycerol kinase (n-C12:0) | 1,2-Diacyl-sn-glycerol (didodecanoyl, n-C12:0) + ATP → ADP + H+ + 1,2-didodecanoyl-sn-glycerol 3-phosphate | cytosol | - | k141_20_21 | -
Diacylglycerol kinase (n-C14:0) | 1,2-Diacyl-sn-glycerol (ditetradecanoyl, n-C14:0) + ATP → ADP + H+ + 1,2-ditetradecanoyl-sn-glycerol 3-phosphate | cytosol | - | k141_20_21 | -
CDP-diacylglycerol synthetase (n-C14:0) | CTP + H+ + 1,2-ditetradecanoyl-sn-glycerol 3-phosphate → CDP-1,2-ditetradecanoylglycerol + Diphosphate | cytosol | 2.7.7.41 | k141_141_67 | -
Phosphatidylglycerol synthase (n-C14:0) | CDP-1,2-ditetradecanoylglycerol + Glycerol 3-phosphate → CMP + H+ + Phosphatidylglycerophosphate (ditetradecanoyl, n-C14:0) | cytosol | - | k141_13_12 | -
Phosphatidylglycerol phosphate phosphatase (n-C14:0) | H2O + Phosphatidylglycerophosphate (ditetradecanoyl, n-C14:0) → Phosphatidylglycerol (ditetradecanoyl, n-C14:0) + Phosphate | cytosol | - | - | -
Diacylglycerol kinase (n-C14:1) | 1,2-Diacyl-sn-glycerol (ditetradec-7-enoyl, n-C14:1) + ATP → ADP + H+ + 1,2-ditetradec-7-enoyl-sn-glycerol 3-phosphate | cytosol | - | k141_20_21 | -
Diacylglycerol kinase (n-C16:0) | 1,2-Diacyl-sn-glycerol (dihexadecanoyl, n-C16:0) + ATP → ADP + H+ + 1,2-dihexadecanoyl-sn-glycerol 3-phosphate | cytosol | 2.7.1.107 | k141_20_21 | -
CDP-diacylglycerol synthetase (n-C16:0) | CTP + H+ + 1,2-dihexadecanoyl-sn-glycerol 3-phosphate → CDP-1,2-dihexadecanoylglycerol + Diphosphate | cytosol | 2.7.7.41 | k141_141_67 | -
CLS | CDP-1,2-dihexadecanoylglycerol + Phosphatidylglycerol (dihexadecanoyl, n-C16:0) ⇌ Cardiolipin (tetrahexadecanoyl, n-C16:0) + CMP + H+ | cytosol | - | - | -
Cardiolipin synthase (n-C16:0) | 2 Phosphatidylglycerol (dihexadecanoyl, n-C16:0) ⇌ Cardiolipin (tetrahexadecanoyl, n-C16:0) + Glycerol | cytosol | - | k141_158_15 | -
Phosphatidylglycerol synthase (n-C16:0) | CDP-1,2-dihexadecanoylglycerol + Glycerol 3-phosphate → CMP + H+ + Phosphatidylglycerophosphate (dihexadecanoyl, n-C16:0) | cytosol | 2.7.8.5 | k141_13_12 | -
Phosphatidylglycerol phosphate phosphatase (n-C16:0) | H2O + Phosphatidylglycerophosphate (dihexadecanoyl, n-C16:0) → Phosphatidylglycerol (dihexadecanoyl, n-C16:0) + Phosphate | cytosol | 3.1.3.27 | k141_141_135 or k141_141_81 | -
Diacylglycerol kinase (n-C16:1) | 1,2-Diacyl-sn-glycerol (dihexadec-9-enoyl, n-C16:1) + ATP → ADP + H+ + 1,2-dihexadec-9-enoyl-sn-glycerol 3-phosphate | cytosol | - | k141_20_21 | -
Diacylglycerol kinase (n-C18:0) | 1,2-Diacyl-sn-glycerol (dioctadecanoyl, n-C18:0) + ATP → ADP + H+ + 1,2-dioctadecanoyl-sn-glycerol 3-phosphate | cytosol | - | k141_20_21 | -
CDP-diacylglycerol synthetase (n-C18:0) | CTP + H+ + 1,2-dioctadecanoyl-sn-glycerol 3-phosphate → CDP-1,2-dioctadecanoylglycerol + Diphosphate | cytosol | 2.7.7.41 | k141_141_67 | -
Phosphatidylglycerol synthase (n-C18:0) | CDP-1,2-dioctadecanoylglycerol + Glycerol 3-phosphate → CMP + H+ + Phosphatidylglycerophosphate (dioctadecanoyl, n-C18:0) | cytosol | 2.7.8.5 | k141_13_12 | -
Phosphatidylglycerol phosphate phosphatase (n-C18:0) | H2O + Phosphatidylglycerophosphate (dioctadecanoyl, n-C18:0) → Phosphatidylglycerol (dioctadecanoyl, n-C18:0) + Phosphate | cytosol | 3.1.3.27 | - | -
Diacylglycerol kinase (n-C18:1) | 1,2-Diacyl-sn-glycerol (dioctadec-11-enoyl, n-C18:1) + ATP → ADP + H+ + 1,2-dioctadec-11-enoyl-sn-glycerol 3-phosphate | cytosol | - | k141_20_21 | -
CDP-diacylglycerol synthetase (n-C18:1) | CTP + H+ + 1,2-dioctadec-11-enoyl-sn-glycerol 3-phosphate → CDP-1,2-dioctadec-11-enoylglycerol + Diphosphate | cytosol | 2.7.7.41 | k141_141_67 | -
Phosphatidylglycerol synthase (n-C18:1) | CDP-1,2-dioctadec-11-enoylglycerol + Glycerol 3-phosphate → CMP + H+ + Phosphatidylglycerophosphate (dioctadec-11-enoyl, n-C18:1) | cytosol | 2.7.8.5 | k141_13_12 | -
Phosphatidylglycerol phosphate phosphatase (n-C18:1) | H2O + Phosphatidylglycerophosphate (dioctadec-11-enoyl, n-C18:1) → Phosphatidylglycerol (dioctadec-11-enoyl, n-C18:1) + Phosphate | cytosol | 3.1.3.27 | - | -
Glycerol 3 phosphate dehydrogenase  NAD | Dihydroxyacetone phosphate + H+ + Nicotinamide adenine dinucleotide - reduced ⇌ Glycerol 3-phosphate + Nicotinamide adenine dinucleotide | cytosol | 1.1.1.8, 1.1.1.94 | k141_92_38 | -
Glycerol-3-phosphate acyltransferase (C12:0) | Dodecanoyl-ACP (n-C12:0ACP) + Glycerol 3-phosphate → 1-dodecanoyl-sn-glycerol 3-phosphate + Acyl carrier protein | cytosol | 2.3.1.15 | k141_170_28 or k141_170_29 | -
Glycerol-3-phosphate acyltransferase (C14:1) | Glycerol 3-phosphate + Cis-tetradec-7-enoyl-[acyl-carrier protein] (n-C14:1) → 1-tetradec-7-enoyl-sn-glycerol 3-phosphate + Acyl carrier protein | cytosol | 2.3.1.15 | k141_170_28 | -
Glycerol-3-phosphate acyltransferase (C16:1) | Glycerol 3-phosphate + Cis-hexadec-9-enoyl-[acyl-carrier protein] (n-C16:1) → 1-hexadec-9-enoyl-sn-glycerol 3-phosphate + Acyl carrier protein | cytosol | 2.3.1.15 | k141_170_28 or k141_170_29 | -
Lysophospholipase L2 (2-acylglycerophosphotidate, n-C12:0) | 2-dodecanoyl-sn-glycerol 3-phosphate + H2O → Dodecanoate (n-C12:0) + Glycerol 3-phosphate + 2 H+ | cytosol | 3.1.1.5 | - | -
Lysophospholipase L2 (2-acylglycerophosphotidate, n-C14:1) | 2-tetradec-7-enoyl-sn-glycerol 3-phosphate + H2O → Glycerol 3-phosphate + 2 H+ + Tetradecenoate (n-C14:1) | cytosol | 3.1.1.5 | - | -
Lysophospholipase L2 (2-acylglycerophosphotidate, n-C16:1) | 2-hexadec-9-enoyl-sn-glycerol 3-phosphate + H2O → Glycerol 3-phosphate + 2 H+ + Hexadecenoate (n-C16:1) | cytosol | - | - | -
Phosphatidylglycerol phosphate phosphatase (periplasm, n-C14:0) | H2O + Phosphatidylglycerophosphate (didodecanoyl, n-C12:0) → Phosphatidylglycerol (didodecanoyl, n-C12:0) + Phosphate | periplasm | 3.1.3.27 | - | -
Cardiolipin synthase (periplasmic, n-C12:0) | 2 Phosphatidylglycerol (didodecanoyl, n-C12:0) ⇌ Cardiolipin (tetradodecanoyl, n-C12:0) + Glycerol | periplasm | - | k141_158_13 or k141_158_15 | -
Cardiolipin hydrolase (periplasm, n-C12:0) | Cardiolipin (tetradodecanoyl, n-C12:0) + H2O → H+ + 1,2-didodecanoyl-sn-glycerol 3-phosphate + Phosphatidylglycerol (didodecanoyl, n-C12:0) | periplasm | - | - | -
Phosphatidate phosphatase (periplasmic, n-C12:0) | H2O + 1,2-didodecanoyl-sn-glycerol 3-phosphate → 1,2-Diacyl-sn-glycerol (didodecanoyl, n-C12:0) + Phosphate | periplasm | - | - | -
Phospholipase A1 (phosphatidate, n-C12:0) (periplasm) | H2O + 1,2-didodecanoyl-sn-glycerol 3-phosphate → 2-dodecanoyl-sn-glycerol 3-phosphate + Dodecanoate (n-C12:0) | periplasm | 3.1.1.32 | - | -
Phospholipase A2 (phosphatidate, n-C12:0) (periplasm) | H2O + 1,2-didodecanoyl-sn-glycerol 3-phosphate → 1-dodecanoyl-sn-glycerol 3-phosphate + Dodecanoate (n-C12:0) + H+ | periplasm | 3.1.1.4 | - | -
Lysophospholipase L1 (2-acylglycerophosphotidate, n-C12:0) (periplasm) | 1-dodecanoyl-sn-glycerol 3-phosphate + H2O → Dodecanoate (n-C12:0) + Glycerol 3-phosphate + H+ | periplasm | 3.1.1.5 | - | -
Cardiolipin synthase (periplasmic, n-C14:0) | 2 Phosphatidylglycerol (ditetradecanoyl, n-C14:0) ⇌ Cardiolipin (tetratetradecanoyl, n-C14:0) + Glycerol | periplasm | - | k141_158_13 or k141_158_15 | -
Cardiolipin hydrolase (periplasm, n-C14:0) | Cardiolipin (tetratetradecanoyl, n-C14:0) + H2O → H+ + 1,2-ditetradecanoyl-sn-glycerol 3-phosphate + Phosphatidylglycerol (ditetradecanoyl, n-C14:0) | periplasm | - | - | -
Phosphatidate phosphatase (periplasmic, n-C14:0) | H2O + 1,2-ditetradecanoyl-sn-glycerol 3-phosphate → 1,2-Diacyl-sn-glycerol (ditetradecanoyl, n-C14:0) + Phosphate | periplasm | - | - | -
Cardiolipin synthase (periplasmic, n-C14:1) | 2 Phosphatidylglycerol (ditetradec-7-enoyl, n-C14:1) ⇌ Cardiolipin (tetratetradec-7-enoyl, n-C14:1) + Glycerol | periplasm | - | k141_158_13 or k141_158_15 | -
Cardiolipin hydrolase (periplasm, n-C14:1) | Cardiolipin (tetratetradec-7-enoyl, n-C14:1) + H2O → H+ + 1,2-ditetradec-7-enoyl-sn-glycerol 3-phosphate + Phosphatidylglycerol (ditetradec-7-enoyl, n-C14:1) | periplasm | - | - | -
Phosphatidate phosphatase (periplasmic, n-C14:1) | H2O + 1,2-ditetradec-7-enoyl-sn-glycerol 3-phosphate → 1,2-Diacyl-sn-glycerol (ditetradec-7-enoyl, n-C14:1) + Phosphate | periplasm | - | - | -
Phospholipase A1 (phosphatidate, n-C14:1) (periplasm) | H2O + 1,2-ditetradec-7-enoyl-sn-glycerol 3-phosphate → 2-tetradec-7-enoyl-sn-glycerol 3-phosphate + Tetradecenoate (n-C14:1) | periplasm | 3.1.1.32 | - | -
Phospholipase A2 (phosphatidate, n-C14:1) (periplasm) | H2O + 1,2-ditetradec-7-enoyl-sn-glycerol 3-phosphate → 1-tetradec-7-enoyl-sn-glycerol 3-phosphate + H+ + Tetradecenoate (n-C14:1) | periplasm | 3.1.1.4 | - | -
Lysophospholipase L1 (2-acylglycerophosphotidate, n-C14:1) (periplasm) | 1-tetradec-7-enoyl-sn-glycerol 3-phosphate + H2O → Glycerol 3-phosphate + H+ + Tetradecenoate (n-C14:1) | periplasm | 3.1.1.5 | - | -
Cardiolipin synthase (periplasmic, n-C16:0) | 2 Phosphatidylglycerol (dihexadecanoyl, n-C16:0) ⇌ Cardiolipin (tetrahexadecanoyl, n-C16:0) + Glycerol | periplasm | - | k141_158_13 or k141_158_15 | -
Cardiolipin hydrolase (periplasm, n-C16:0) | Cardiolipin (tetrahexadecanoyl, n-C16:0) + H2O → H+ + 1,2-dihexadecanoyl-sn-glycerol 3-phosphate + Phosphatidylglycerol (dihexadecanoyl, n-C16:0) | periplasm | - | - | -
Phosphatidate phosphatase (periplasmic, n-C16:0) | H2O + 1,2-dihexadecanoyl-sn-glycerol 3-phosphate → 1,2-Diacyl-sn-glycerol (dihexadecanoyl, n-C16:0) + Phosphate | periplasm | 3.1.3.4 | - | -
Cardiolipin synthase (periplasmic, n-C16:1) | 2 Phosphatidylglycerol (dihexadec-9-enoyl, n-C16:1) ⇌ Cardiolipin (tetrahexadec-9-enoyl, n-C16:1) + Glycerol | periplasm | - | k141_158_13 or k141_158_15 | -
Cardiolipin hydrolase (periplasm, n-C16:1) | Cardiolipin (tetrahexadec-9-enoyl, n-C16:1) + H2O → H+ + 1,2-dihexadec-9-enoyl-sn-glycerol 3-phosphate + Phosphatidylglycerol (dihexadec-9-enoyl, n-C16:1) | periplasm | - | - | -
Phosphatidate phosphatase (periplasmic, n-C16:1) | H2O + 1,2-dihexadec-9-enoyl-sn-glycerol 3-phosphate → 1,2-Diacyl-sn-glycerol (dihexadec-9-enoyl, n-C16:1) + Phosphate | periplasm | - | - | -
Phospholipase A1 (phosphatidate, n-C16:1) (periplasm) | H2O + 1,2-dihexadec-9-enoyl-sn-glycerol 3-phosphate → 2-hexadec-9-enoyl-sn-glycerol 3-phosphate + Hexadecenoate (n-C16:1) | periplasm | - | - | -
Phospholipase A2 (phosphatidate, n-C16:1) (periplasm) | H2O + 1,2-dihexadec-9-enoyl-sn-glycerol 3-phosphate → 1-hexadec-9-enoyl-sn-glycerol 3-phosphate + H+ + Hexadecenoate (n-C16:1) | periplasm | - | - | -
Lysophospholipase L1 (2-acylglycerophosphotidate, n-C16:1) (periplasm) | 1-hexadec-9-enoyl-sn-glycerol 3-phosphate + H2O → Glycerol 3-phosphate + H+ + Hexadecenoate (n-C16:1) | periplasm | - | - | -
Cardiolipin synthase (periplasmic, n-C18:0) | 2 Phosphatidylglycerol (dioctadecanoyl, n-C18:0) ⇌ Cardiolipin (tetraoctadecanoyl, n-C18:0) + Glycerol | periplasm | - | k141_158_13 or k141_158_15 | -
Cardiolipin hydrolase (periplasm, n-C18:0) | Cardiolipin (tetraoctadecanoyl, n-C18:0) + H2O → H+ + 1,2-dioctadecanoyl-sn-glycerol 3-phosphate + Phosphatidylglycerol (dioctadecanoyl, n-C18:0) | periplasm | - | - | -
Phosphatidate phosphatase (periplasmic, n-C18:0) | H2O + 1,2-dioctadecanoyl-sn-glycerol 3-phosphate → 1,2-Diacyl-sn-glycerol (dioctadecanoyl, n-C18:0) + Phosphate | periplasm | - | - | -
Cardiolipin synthase (periplasmic, n-C18:1) | 2 Phosphatidylglycerol (dioctadec-11-enoyl, n-C18:1) ⇌ Cardiolipin (tetraoctadec-11-enoyl, n-C18:1) + Glycerol | periplasm | - | k141_158_13 or k141_158_15 | -
Cardiolipin hydrolase (periplasm, n-C18:1) | Cardiolipin (tetraoctadec-11-enoyl, n-C18:1) + H2O → H+ + 1,2-dioctadec-11-enoyl-sn-glycerol 3-phosphate + Phosphatidylglycerol (dioctadec-11-enoyl, n-C18:1) | periplasm | - | - | -
Phosphatidate phosphatase (periplasmic, n-C18:1) | H2O + 1,2-dioctadec-11-enoyl-sn-glycerol 3-phosphate → 1,2-Diacyl-sn-glycerol (dioctadec-11-enoyl, n-C18:1) + Phosphate | periplasm | - | - | -
Phosphatidylglycerol phosphate phosphatase (periplasm, n-C14:0) | H2O + Phosphatidylglycerophosphate (ditetradecanoyl, n-C14:0) → Phosphatidylglycerol (ditetradecanoyl, n-C14:0) + Phosphate | periplasm | - | - | -
Phosphatidylglycerol phosphate phosphatase (periplasm, n-C14:1) | H2O + Phosphatidylglycerophosphate (ditetradec-7-enoyl, n-C14:1) → Phosphatidylglycerol (ditetradec-7-enoyl, n-C14:1) + Phosphate | periplasm | - | - | -
Phosphatidylglycerol phosphate phosphatase (periplasm, n-C16:0) | H2O + Phosphatidylglycerophosphate (dihexadecanoyl, n-C16:0) → Phosphatidylglycerol (dihexadecanoyl, n-C16:0) + Phosphate | periplasm | 3.1.3.27 | - | -
Phosphatidylglycerol phosphate phosphatase (periplasm, n-C16:1) | H2O + Phosphatidylglycerophosphate (dihexadec-9-enoyl, n-C16:1) → Phosphatidylglycerol (dihexadec-9-enoyl, n-C16:1) + Phosphate | periplasm | 3.1.3.27 | - | -
Phosphatidylglycerol phosphate phosphatase (periplasm, n-C18:0) | H2O + Phosphatidylglycerophosphate (dioctadecanoyl, n-C18:0) → Phosphatidylglycerol (dioctadecanoyl, n-C18:0) + Phosphate | periplasm | 3.1.3.27 | - | -
Phosphatidylglycerol phosphate phosphatase (periplasm, n-C18:1) | H2O + Phosphatidylglycerophosphate (dioctadec-11-enoyl, n-C18:1) → Phosphatidylglycerol (dioctadec-11-enoyl, n-C18:1) + Phosphate | periplasm | 3.1.3.27 | - | -
Phospholipase A1 (phosphatidylethanolamine, n-C12:0) (periplasm) | H2O + Phosphatidylethanolamine (didodecanoyl, n-C12:0) → 2-Acyl-sn-glycero-3-phosphoethanolamine (n-C12:0) + Dodecanoate (n-C12:0) + H+ | periplasm | - | - | -
Phospholipase A1 (phosphatidylethanolamine, n-C14:0) (periplasm) | H2O + Phosphatidylethanolamine (ditetradecanoyl, n-C14:0) → 2-Acyl-sn-glycero-3-phosphoethanolamine (n-C14:0) + H+ + Tetradecanoate (n-C14:0) | periplasm | - | - | -
Phospholipase A1 (phosphatidylethanolamine, n-C14:1) (periplasm) | H2O + Phosphatidylethanolamine (ditetradec-7-enoyl, n-C14:1) → 2-Acyl-sn-glycero-3-phosphoethanolamine (n-C14:1) + H+ + Tetradecenoate (n-C14:1) | periplasm | - | - | -
Phospholipase A1 (phosphatidylethanolamine, n-C16:0) (periplasm) | H2O + Phosphatidylethanolamine (dihexadecanoyl, n-C16:0) → 2-Acyl-sn-glycero-3-phosphoethanolamine (n-C16:0) + H+ + Hexadecanoate (n-C16:0) | periplasm | 3.1.1.32 | - | -
Phospholipase A1 (phosphatidylethanolamine, n-C16:1) (periplasm) | H2O + Phosphatidylethanolamine (dihexadec-9enoyl, n-C16:1) → 2-Acyl-sn-glycero-3-phosphoethanolamine (n-C16:1) + H+ + Hexadecenoate (n-C16:1) | periplasm | - | - | -
Phospholipase A1 (phosphatidylethanolamine, n-C18:0) (periplasm) | H2O + Phosphatidylethanolamine (dioctadecanoyl, n-C18:0) → 2-Acyl-sn-glycero-3-phosphoethanolamine (n-C18:0) + H+ + Octadecanoate (n-C18:0) | periplasm | 3.1.1.32 | - | -
Phospholipase A1 (phosphatidylethanolamine, n-C18:1) (periplasm) | H2O + Phosphatidylethanolamine (dioctadec-11-enoyl, n-C18:1) → 2-Acyl-sn-glycero-3-phosphoethanolamine (n-C18:1) + H+ + Octadecenoate (n-C18:1) | periplasm | - | - | -

Genes: k141_18_28, k141_170_29, k141_170_28, k141_158_115, k141_45_31, k141_141_114, k141_158_13, k141_158_15, k141_20_21, k141_141_67, k141_92_38, k141_141_135, k141_141_81, k141_13_12